beta-Lactam resistance - Buchnera aphidicola LL01 (Acyrthosiphon pisum)
KEGG pathway bua01501
Organism: Buchnera aphidicola LL01 (Acyrthosiphon pisum) (Prokaryotes > Bacteria > Enterobacteria > Buchnera)
The steps and any description are KEGG's general ones. This genome's genes are matched to them by orthology.
Class: Human Diseases > Drug resistance: antimicrobial

Interactions and regulation (reference wiring, genes placed by orthology)
* Key: -> activation, -| inhibition, => induced expression, =| repressed expression, --- binding, -+- dissociation, ..> indirect effect, -/- lost interaction, ... state change.
* CWO_01890 [ompF] -> beta-Lactam antibiotics
* beta-Lactam antibiotics -| CWO_01150 [ftsI]

Genes
* CWO_01890: OmpF-like porin [K09476]
* CWO_01150: cell division protein FtsI [K03587; EC 3.4.16.4]
